blankName (saracardoso/Metabolic_Models): Metabolism of other amino acids
Organism: Homo sapiens
12 reactions and 9 genes.

1. MAR07128, EC 2.7.7.4
   ATP + H+ + selenate → adenylylselenate + PPi  (cytosol)
   Genes: PAPSS1 or PAPSS2 Closed in the default model.

2. MAR07129, EC 2.7.1.25
   adenylylselenate + ATP → 3-phosphoadenylylselenate + ADP + H+  (cytosol)
   Genes: PAPSS1 or PAPSS2 Closed in the default model.

3. MAR07130
   3-phosphoadenylylselenate + NADPH → H+ + NADP+ + PAP + selenite  (cytosol) Closed in the default model.

4. MAR07131, EC 1.8.1.9
   4 H+ + 3 NADPH + selenite → 3 H2O + 3 NADP+ + selenide  (cytosol)
   Genes: TXNRD2 or TXNRD3 or TXNRD1 Closed in the default model.

5. MAR07133, EC 4.4.1.16
   alanine + H+ + pyridoxal-phosphate + selenide → pyridoxine-phosphate + selenocysteine  (cytosol)
   Genes: SCLY Closed in the default model.

6. MAR07137, EC 4.4.1.1
   H2O + selenomethionine ⇌ 2-oxobutyrate + H+ + methaneselenol + NH3  (cytosol)
   Genes: CTH

7. MAR07140, EC 2.1.1.9
   H+ + SAH + se-methyl-L-selenocysteine → SAM + selenocysteine  (cytosol) Closed in the default model.

8. MAR07141, EC 4.4.1.16
   H2O + se-methyl-L-selenocysteine → H+ + methaneselenol + NH3 + pyruvate  (cytosol)
   Genes: SCLY Closed in the default model.

9. MAR07647, EC 1.4.3.3
   D-alanine + H2O + O2 → H+ + H2O2 + NH3 + pyruvate  (peroxisome)
   Genes: DAO

10. MAR08689, EC 1.4.3.3
   D-arginine + H2O + O2 → 5-guanidino-2-oxopentanoate + H+ + H2O2 + NH3  (peroxisome)
   Genes: DAO

11. MAR08690, EC 1.4.3.3
   D-ornithine + H2O + O2 → 5-amino-2-oxopentanoic acid + H+ + H2O2 + NH3  (peroxisome)
   Genes: DAO

12. MAR13083
   H+ + hypotaurine + NADH + O2 → H2O + NAD+ + taurine  (cytosol)
   Genes: FMO1
   Evidence: PMID 32156684 Closed in the default model.

Genes: PAPSS1, PAPSS2, TXNRD2, TXNRD3, TXNRD1, SCLY, CTH, DAO, FMO1